A KEGG organism pathway
Organism: Borreliella afzelii K78 (Prokaryotes > Bacteria > Spirochaetota > Borreliella)
Genes are placed on KEGG's reference pathway by orthology. The organism may not use every step.

[Genes]
- recJ (BAFK78_250): single-stranded-DNA-specific exonuclease RecJ [K07462; EC 3.1.-.-]
- ssb (BAFK78_112): single-stranded DNA-binding protein (SSB) [K03111]
- BAFK78_129: protein RecA [K03553]
- polA (BAFK78_548): DNA polymerase I family protein [K02335; EC 2.7.7.7]
- ruvA (BAFK78_023): holliday junction DNA helicase RuvA [K03550]
- ruvB (BAFK78_022): holliday junction DNA helicase RuvB [K03551; EC 5.6.2.4]
- recG (BAFK78_583): ATP-dependent DNA helicase RecG [K03655; EC 5.6.2.4]
- recB (BAFK78_642): exodeoxyribonuclease V, beta subunit [K03582; EC 3.1.11.5]
- recC (BAFK78_643): exodeoxyribonuclease V, gamma chain [K03583; EC 3.1.11.5]
- recD (BAFK78_641): exodeoxyribonuclease V, alpha subunit [K03581; EC 3.1.11.5]
- dnaE (BAFK78_581): DNA polymerase III, alpha subunit [K02337; EC 2.7.7.7]
- dnaN (BAFK78_436): DNA polymerase III, beta subunit [K02338; EC 2.7.7.7]
- dnaX (BAFK78_464): DNA polymerase III, subunits gamma and tau [K02343; EC 2.7.7.7]
- BAFK78_777: DNA polymerase III subunit gamma/tau [K02343; EC 2.7.7.7]
- BAFK78_453: DNA polymerase III, delta subunit [K02340; EC 2.7.7.7]
- priA (BAFK78_014): primosomal protein N' [K04066; EC 5.6.2.4]

The pathway described above: Homologous recombination - Borreliella afzelii K78
KEGG pathway bafe03440
Class: Genetic Information Processing > Replication and repair
